Biosynthesis of secondary metabolites - Labrus mixtus (cuckoo wrasse) (part 3 of 3)
KEGG pathway lmix01110
Organism: Labrus mixtus (cuckoo wrasse) (Eukaryotes > Animals > Fishes > other Teleostei)
The steps and any description are KEGG's general ones. This genome's genes are matched to them by orthology.

[Further reactions]
L-2-Aminoadipate 6-semialdehyde <=> N6-(L-1,3-Dicarboxypropyl)-L-lysine. N6-(L-1,3-Dicarboxypropyl)-L-lysine + NAD+ + H2O <=> L-Glutamate + L-2-Aminoadipate 6-semialdehyde + NADH + H+ (R02313, EC 1.5.1.9). Catalysed by alpha-aminoadipic semialdehyde synthase: aass (132973540).
N6-(L-1,3-Dicarboxypropyl)-L-lysine <=> L-Lysine. N6-(L-1,3-Dicarboxypropyl)-L-lysine + NADP+ + H2O <=> L-Lysine + 2-Oxoglutarate + NADPH + H+ (R00716, EC 1.5.1.8). Catalysed by alpha-aminoadipic semialdehyde synthase: aass.
L-2-Aminoadipate <=> L-2-Aminoadipate 6-semialdehyde. L-2-Aminoadipate 6-semialdehyde + NAD+ + H2O <=> L-2-Aminoadipate + NADH + H+ (R03102, EC 1.2.1.31). Catalysed by aldehyde dehydrogenase family 7 member A1: aldh7a1.
L-2-Aminoadipate <=> L-2-Aminoadipate 6-semialdehyde. L-2-Aminoadipate 6-semialdehyde + NADP+ + H2O <=> L-2-Aminoadipate + NADPH + H+ (R03103, EC 1.2.1.31). Catalysed by aldehyde dehydrogenase family 7 member A1: aldh7a1.
Cephalosporin C <=> (7R)-7-(5-Carboxy-5-oxopentanoyl)aminocephalosporinate. Cephalosporin C + H2O + Oxygen <=> (7R)-7-(5-Carboxy-5-oxopentanoyl)aminocephalosporinate + Ammonia + Hydrogen peroxide (R07400, EC 1.4.3.3). Catalysed by D-amino-acid oxidase: 132974858.
S-Adenosyl-L-methionine <=> S-Adenosylmethioninamine. S-Adenosyl-L-methionine + H+ <=> S-Adenosylmethioninamine + CO2 (R00178, EC 4.1.1.50). Catalysed by S-adenosylmethionine decarboxylase: amd1 (132984498).
L-Arginine <=> Urea + L-Ornithine. L-Arginine + H2O <=> L-Ornithine + Urea (R00551, EC 3.5.3.1). Catalysed by arginase: arg1 (132954945), arg2 (132993684).
L-Arginine <=> L-Citrulline. 2 L-Arginine + 4 Oxygen + 3 NADPH + 3 H+ <=> 2 Nitric oxide + 2 L-Citrulline + 3 NADP+ + 4 H2O (R00557, EC 1.14.13.39). Catalysed by nitric-oxide synthase, brain: nos1 (132974356).
Propanoyl-CoA <=> (S)-Methylmalonyl-CoA. ATP + Propanoyl-CoA + HCO3- <=> ADP + Orthophosphate + (S)-Methylmalonyl-CoA (R01859, EC 6.4.1.3). Catalysed by propionyl-CoA carboxylase alpha subunit: pcca (132975783); propionyl-CoA carboxylase beta subunit: pccb (132993151).
Isocitrate <=> 2-Oxoglutarate. Isocitrate + NAD+ <=> 2-Oxoglutarate + CO2 + NADH + H+ (R00709, EC 1.1.1.41). Catalysed by isocitrate dehydrogenase (NAD+): idh3a (132972508), idh3b (132977580), 132983883, 132990121, idh3g (132990325).
Isocitrate <=> Oxalosuccinate. Isocitrate + NADP+ <=> Oxalosuccinate + NADPH + H+ (R01899, EC 1.1.1.42). Catalysed by isocitrate dehydrogenase: 132972409, 132975706, idh1 (132986928).
Oxalosuccinate <=> 2-Oxoglutarate. Oxalosuccinate <=> 2-Oxoglutarate + CO2 (R00268, EC 1.1.1.42). Catalysed by isocitrate dehydrogenase: 132972409, 132975706, idh1.
(S)-Malate <=> Fumarate. (S)-Malate <=> Fumarate + H2O (R01082, EC 4.2.1.2). Catalysed by fumarate hydratase, class II: fh (132963215).
D-Glucose 1-phosphate <=> alpha-D-Glucose 6-phosphate (R00959, EC 5.4.2.2). Catalysed by phosphoglucomutase: pgm1 (132969684), 132978899; phosphoglucomutase / phosphopentomutase: pgm2 (132995121).
alpha-D-Glucose 6-phosphate <=> beta-D-Glucose 6-phosphate (R02739, EC 5.3.1.9). Catalysed by glucose-6-phosphate isomerase: gpia (132973028), gpib (132977481).
beta-D-Glucose 6-phosphate <=> D-Glucono-1,5-lactone 6-phosphate. beta-D-Glucose 6-phosphate + NADP+ <=> D-Glucono-1,5-lactone 6-phosphate + NADPH + H+ (R02736, EC 1.1.1.363, 1.1.1.49). Catalysed by glucose-6-phosphate 1-dehydrogenase: 132989773, 132990334; hexose-6-phosphate dehydrogenase: h6pd (132978033).
D-Glucono-1,5-lactone 6-phosphate <=> 6-Phospho-D-gluconate. D-Glucono-1,5-lactone 6-phosphate + H2O <=> 6-Phospho-D-gluconate (R02035, EC 3.1.1.31). Catalysed by 6-phosphogluconolactonase: pgls (132995371); hexose-6-phosphate dehydrogenase: h6pd.
6-Phospho-D-gluconate <=> D-Ribulose 5-phosphate. 6-Phospho-D-gluconate + NADP+ <=> D-Ribulose 5-phosphate + CO2 + NADPH + H+ (R01528, EC 1.1.1.44). Catalysed by 6-phosphogluconate dehydrogenase: pgd (132989249).
6-Phospho-D-gluconate <=> D-Ribulose 5-phosphate. 6-Phospho-D-gluconate + NAD+ <=> D-Ribulose 5-phosphate + CO2 + NADH + H+ (R10221, EC 1.1.1.343). Catalysed by 6-phosphogluconate dehydrogenase: pgd.
beta-D-Glucose 6-phosphate <=> D-Glucono-1,5-lactone 6-phosphate. beta-D-Glucose 6-phosphate + NAD+ <=> D-Glucono-1,5-lactone 6-phosphate + NADH + H+ (R10907, EC 1.1.1.363). Catalysed by glucose-6-phosphate 1-dehydrogenase: 132989773, 132990334.
alpha-D-Glucose 6-phosphate <=> beta-D-Fructose 6-phosphate (R02740, EC 5.3.1.9). Catalysed by glucose-6-phosphate isomerase: gpia, gpib.
alpha-D-Glucose 6-phosphate <=> D-Fructose 6-phosphate (R13199, EC 5.3.1.9). Catalysed by glucose-6-phosphate isomerase: gpia, gpib.
D-Glucose 1-phosphate <=> D-Glucose 6-phosphate (R08639, EC 5.4.2.2). Catalysed by phosphoglucomutase: pgm1, 132978899.
D-Glucose 6-phosphate <=> D-Glucose. ATP + D-Glucose <=> ADP + D-Glucose 6-phosphate (R00299, EC 2.7.1.1, 2.7.1.2). Catalysed by hexokinase: hk2 (132973718), hkdc1 (132975344), 132975351, 132982995, 132988619; glucokinase: gck (132974478).
D-Glucono-1,5-lactone <=> D-Gluconic acid. D-Glucono-1,5-lactone + H2O <=> D-Gluconic acid (R01519, EC 3.1.1.17). Catalysed by gluconolactonase: rgn (132959861).
D-Gluconic acid <=> 6-Phospho-D-gluconate. ATP + D-Gluconic acid <=> ADP + 6-Phospho-D-gluconate (R01737, EC 2.7.1.12). Catalysed by gluconokinase: 132974887.
D-Glucose 6-phosphate <=> D-Glucose. D-Glucose 6-phosphate + H2O <=> D-Glucose + Orthophosphate (R00303, EC 3.1.3.9). Catalysed by glucose-6-phosphatase: g6pc1a.2 (132955330), g6pc1a.1 (132955590), g6pc3 (132955745), 132987373.
D-Glucose 6-phosphate <=> D-Fructose 6-phosphate (R00771, EC 5.3.1.9). Catalysed by glucose-6-phosphate isomerase: gpia, gpib.
D-Glucose 6-phosphate <=> 1D-myo-Inositol 3-phosphate (R07324, EC 5.5.1.4). Catalysed by myo-inositol-1-phosphate synthase: 132993160.
1D-myo-Inositol 3-phosphate <=> myo-Inositol. 1D-myo-Inositol 3-phosphate + H2O <=> myo-Inositol + Orthophosphate (R01187, EC 3.1.3.25). Catalysed by myo-inositol-1(or 4)-monophosphatase: 132978491, impa1 (132979656), 132994157, 132994218.
Starch <=> D-Glucose 1-phosphate. Starch + Orthophosphate <=> Amylose + D-Glucose 1-phosphate (R02111, EC 2.4.1.1). Catalysed by glycogen phosphorylase: pygmb (132958052), pygb (132975717), pygma (132987871), pygl (132993672); glycogen debranching enzyme: agla (132978581).
Starch <=> Maltose + Dextrin. Starch <=> Dextrin + Maltose (R02112, EC 3.2.1.1). Catalysed by alpha-amylase: amy2a (132979437).
Maltodextrin <=> Maltose. Maltodextrin + H2O <=> Maltose (R11262, EC 3.2.1.1). Catalysed by alpha-amylase: amy2a.
alpha,alpha-Trehalose <=> D-Glucose. alpha,alpha-Trehalose + H2O <=> 2 D-Glucose (R00010, EC 3.2.1.28). Catalysed by alpha,alpha-trehalase: treh (132980757).
Succinate <=> Succinyl-CoA. GTP + Succinate + CoA <=> GDP + Orthophosphate + Succinyl-CoA (R00432, EC 6.2.1.4). Catalysed by succinyl-CoA synthetase alpha subunit: suclg1 (132990905); succinyl-CoA synthetase beta subunit: suclg2 (132977610), sucla2 (132987165).
Succinate <=> Succinyl-CoA. ITP + Succinate + CoA <=> IDP + Orthophosphate + Succinyl-CoA (R00727, EC 6.2.1.4). Catalysed by succinyl-CoA synthetase alpha subunit: suclg1; succinyl-CoA synthetase beta subunit: suclg2, sucla2.
Succinate <=> Fumarate. Quinone + Succinate <=> Hydroquinone + Fumarate (R02164, EC 1.3.5.1). Catalysed by succinate dehydrogenase (ubiquinone) flavoprotein subunit: sdha (132984323); succinate dehydrogenase (ubiquinone) iron-sulfur subunit: sdhb (132977888), 132989738; succinate dehydrogenase (ubiquinone) cytochrome b560 subunit: sdhc (132979503); succinate dehydrogenase (ubiquinone) membrane anchor subunit: 132980115.
L-Threonine <=> Glycine. L-Threonine <=> Glycine + Acetaldehyde (R00751, EC 4.1.2.48). Catalysed by threonine aldolase: tha1 (132956011).
L-Threonine <=> 2-Oxobutanoate. L-Threonine <=> 2-Oxobutanoate + Ammonia (R00996, EC 4.3.1.19). Catalysed by threonine dehydratase: 132975849; L-serine/L-threonine ammonia-lyase: 132974970, sdsl.
Fe-coproporphyrin III <=> Coproporphyrin III. Fe-coproporphyrin III + 2 H+ <=> Coproporphyrin III + Fe2+ (R11329, EC 4.99.1.9). Catalysed by protoporphyrin/coproporphyrin ferrochelatase: fech.
Aminofructose 6-phosphate <=> Iminoerythrose 4-phosphate. Aminofructose 6-phosphate + D-Ribose 5-phosphate <=> Iminoerythrose 4-phosphate + Sedoheptulose 7-phosphate (R06590, EC 2.2.1.1). Catalysed by transketolase: 132977959, tktb, 132989787.
Cadaverine <=> 5-Aminopentanal. Cadaverine + H2O + Oxygen <=> 5-Aminopentanal + Ammonia + Hydrogen peroxide (R06740, EC 1.4.3.21). Catalysed by primary-amine oxidase: 132954087, 132995631, 132995632.
AMP <=> ADP. ADP + H2O <=> AMP + Orthophosphate (R00122, EC 3.6.1.5). Catalysed by apyrase: entpd1, entpd3.
AMP <=> ADP. ATP + AMP <=> 2 ADP (R00127, EC 2.7.4.3). Catalysed by adenylate kinase: ak4 (132972086), ak8 (132974255), ak5 (132979386), 132984556, ak2 (132991682), ak1 (132992158), ak7b (132993123); adenylate kinase: ak6 (132973865); adenylate/nucleoside-diphosphate kinase: ak9.
AMP <=> IMP. AMP + H2O <=> IMP + Ammonia (R00181, EC 3.5.4.6). Catalysed by AMP deaminase: ampd3b (132972885), ampd3a (132974048), 132974056, 132977410, ampd2b (132989669), ampd1 (132989714).
IMP <=> 1-(5'-Phosphoribosyl)-5-formamido-4-imidazolecarboxamide. IMP + H2O <=> 1-(5'-Phosphoribosyl)-5-formamido-4-imidazolecarboxamide (R01127, EC 3.5.4.10). Catalysed by phosphoribosylaminoimidazolecarboxamide formyltransferase / IMP cyclohydrolase: atic (132972341).
IMP <=> Xanthosine 5'-phosphate. IMP + NAD+ + H2O <=> Xanthosine 5'-phosphate + NADH + H+ (R01130, EC 1.1.1.205). Catalysed by IMP dehydrogenase: impdh1b (132956807), 132972388, 132972393, impdh2 (132989563).
Xanthosine 5'-phosphate <=> Xanthine. Xanthosine 5'-phosphate + Diphosphate <=> Xanthine + 5-Phospho-alpha-D-ribose 1-diphosphate (R02142, EC 2.4.2.8). Catalysed by hypoxanthine phosphoribosyltransferase: hprt1l (132972331), hprt1 (132982394).
Xanthosine 5'-phosphate <=> Xanthosine. Xanthosine 5'-phosphate + H2O <=> Xanthosine + Orthophosphate (R02719, EC 3.1.3.5). Catalysed by 5'-nucleotidase: 132955271, 132972953, nt5c2a (132975761), nt5c2b (132984266), nt5c1bb (132984817), nt5c1aa (132991342), nt5c2l1 (132992191), 132993033.
Xanthosine <=> Xanthine. Xanthosine + Orthophosphate <=> Xanthine + alpha-D-Ribose 1-phosphate (R02297, EC 2.4.2.1). Catalysed by purine-nucleoside phosphorylase: pnp5a (132958174), pnp6 (132973408), pnp4a (132976934), 132979515, pnp4b (132983228).
AMP <=> ADP. Nucleoside triphosphate + AMP <=> NDP + ADP (R00333, EC 2.7.4.10). Catalysed by nucleoside-triphosphate--adenylate kinase: ak3 (132992673).
L-Asparagine <=> L-Aspartate. L-Asparagine + H2O <=> L-Aspartate + Ammonia (R00485, EC 3.5.1.1). Catalysed by L-asparaginase / beta-aspartyl-peptidase: si:dkey-103j14.5 (132975201), asrgl1 (132975903), 132976094.
Sulfate <=> Adenylyl sulfate. ATP + Sulfate <=> Diphosphate + Adenylyl sulfate (R00529, EC 2.7.7.4). Catalysed by 3'-phosphoadenosine 5'-phosphosulfate synthase: 132975390, papss1 (132990172).
L-Asparagine <=> L-Aspartate. ATP + L-Aspartate + L-Glutamine + H2O <=> AMP + Diphosphate + L-Asparagine + L-Glutamate (R00578, EC 6.3.5.4). Catalysed by asparagine synthase (glutamine-hydrolysing): asns (132990703).
N-Acetylornithine <=> L-Ornithine. N-Acetylornithine + H2O <=> Acetate + L-Ornithine (R00669, EC 3.5.1.14). Catalysed by aminoacylase: 132977937.
(S)-Lactate <=> Pyruvate. (S)-Lactate + NAD+ <=> Pyruvate + NADH + H+ (R00703, EC 1.1.1.27). Catalysed by L-lactate dehydrogenase: ldhba (132956480), ldhbb (132972718), ldha (132973214).
Ethanol <=> Acetaldehyde. Ethanol + NADP+ <=> Acetaldehyde + NADPH + H+ (R00746, EC 1.1.1.2). Catalysed by alcohol dehydrogenase (NADP+): akr1a1b (132958384), akr1a1a (132974188).
Ethanol <=> Acetaldehyde. Ethanol + NAD+ <=> Acetaldehyde + NADH + H+ (R00754, EC 1.1.1.1). Catalysed by S-(hydroxymethyl)glutathione dehydrogenase / alcohol dehydrogenase: 132981642, adh5 (132981643), 132992950, 132993701, 132993702.
5-Phosphoribosylamine <=> 5-Phospho-alpha-D-ribose 1-diphosphate. 5-Phosphoribosylamine + Diphosphate + L-Glutamate <=> L-Glutamine + 5-Phospho-alpha-D-ribose 1-diphosphate + H2O (R01072, EC 2.4.2.14). Catalysed by amidophosphoribosyltransferase: ppat (132955740).
L-Leucine <=> 4-Methyl-2-oxopentanoate. L-Leucine + 2-Oxoglutarate <=> 4-Methyl-2-oxopentanoate + L-Glutamate (R01090, EC 2.6.1.42). Catalysed by branched-chain amino acid aminotransferase: bcat1, bcat2.
Butanoyl-CoA <=> Crotonoyl-CoA. Butanoyl-CoA + FAD <=> FADH2 + Crotonoyl-CoA (R01175, EC 1.3.3.6, 1.3.8.1, 1.3.8.7). Catalysed by acyl-CoA oxidase: 132959001, 132959002, 132959004, acox1; butyryl-CoA dehydrogenase: acads (132992079); acyl-CoA dehydrogenase: acadm (132979368); short-chain 2-methylacyl-CoA dehydrogenase: acadsb (132954928).
alpha-D-Glucose <=> beta-D-Glucose (R01602, EC 5.1.3.3). Catalysed by aldose 1-epimerase: galm (132975768).
beta-D-Glucose <=> beta-D-Glucose 6-phosphate. ATP + beta-D-Glucose <=> ADP + beta-D-Glucose 6-phosphate (R01600, EC 2.7.1.1, 2.7.1.2). Catalysed by hexokinase: hk2, hkdc1, 132975351, 132982995, 132988619; glucokinase: gck.
beta-D-Glucose <=> beta-D-Glucose 6-phosphate. beta-D-Glucose + ADP <=> beta-D-Glucose 6-phosphate + AMP (R09086, EC 2.7.1.147). Catalysed by ADP-dependent glucokinase: adpgk (132972831), adpgk2 (132976701).
alpha-D-Glucose <=> alpha-D-Glucose 6-phosphate. ATP + alpha-D-Glucose <=> ADP + alpha-D-Glucose 6-phosphate (R01786, EC 2.7.1.1, 2.7.1.2). Catalysed by hexokinase: hk2, hkdc1, 132975351, 132982995, 132988619; glucokinase: gck.
(S)-3-Hydroxybutanoyl-CoA <=> Acetoacetyl-CoA. (S)-3-Hydroxybutanoyl-CoA + NAD+ <=> Acetoacetyl-CoA + NADH + H+ (R01975, EC 1.1.1.35). Catalysed by 3-hydroxyacyl-CoA dehydrogenase: hadh (132990136); enoyl-CoA hydratase / 3-hydroxyacyl-CoA dehydrogenase / 3,2-trans-enoyl-CoA isomerase: ehhadh (132987314).
2-Hexaprenyl-3-methyl-5-hydroxy-6-methoxy-1,4-benzoquinone <=> Ubiquinone-6. 2-Hexaprenyl-3-methyl-5-hydroxy-6-methoxy-1,4-benzoquinone + S-Adenosyl-L-methionine <=> Ubiquinone-6 + S-Adenosyl-L-homocysteine (R02175, EC 2.1.1.64). Catalysed by polyprenyldihydroxybenzoate methyltransferase / 3-demethylubiquinol 3-O-methyltransferase: coq3.
Bilirubin <=> Bilirubin beta-diglucuronide. 2 UDP-glucuronate + Bilirubin <=> 2 UDP + Bilirubin beta-diglucuronide (R02389, EC 2.4.1.17). Catalysed by glucuronosyltransferase: 132955050, 132958057, 132958058, 132972651, 132974747, 132974748, 132974749, 132975059, 132975071, 132975080, 132975089, 132978781, 132986983, 132986986, ugt5d1 (132987983), 132987984.
Bilirubin beta-diglucuronide <=> D-Urobilinogen. Bilirubin beta-diglucuronide + 2 H2O + 3 Reduced acceptor <=> D-Urobilinogen + 2 D-Glucuronate + 3 Acceptor (R04979, EC 3.2.1.31). Catalysed by beta-glucuronidase: gusb (132988450).
Bilirubin <=> Biliverdin. Bilirubin + NAD+ <=> Biliverdin + NADH + H+ (R02391, EC 1.3.1.24). Catalysed by biliverdin reductase: blvra (132978560); biliverdin reductase / flavin reductase: blvrb (132980822).
Bilirubin <=> Biliverdin. Bilirubin + NADP+ <=> Biliverdin + NADPH + H+ (R02393, EC 1.3.1.24). Catalysed by biliverdin reductase: blvra; biliverdin reductase / flavin reductase: blvrb.
Prunasin <=> Mandelonitrile. Prunasin + H2O <=> Mandelonitrile + D-Glucose (R02558, EC 3.2.1.21). Catalysed by beta-glucosidase: gba3.
Long-chain acyl-CoA <=> Long-chain fatty acid. Long-chain acyl-CoA + H2O <=> Long-chain fatty acid + CoA (R09450, EC 3.1.2.2). Catalysed by acyl-coenzyme A thioesterase 1/2/4: 132972962, 132974399, 132979525, 132979526, acot20 (132984786); acyl-coenzyme A thioesterase THEM4: them4 (132984021); acyl-coenzyme A thioesterase 7: acot7 (132989488).
Long-chain acyl-CoA <=> Long-chain alcohol. Long-chain acyl-CoA + 2 NADPH + 2 H+ <=> Long-chain alcohol + 2 NADP+ + CoA (R10104, EC 1.2.1.84). Catalysed by alcohol-forming fatty acyl-CoA reductase: si:dkey-97m3.1 (132956753), far1 (132973385).
Prunasin <=> Amygdalin. Prunasin + D-Glucose <=> Amygdalin + H2O (R02985, EC 3.2.1.21). Catalysed by beta-glucosidase: gba3.
(S)-3-Hydroxybutanoyl-CoA <=> Crotonoyl-CoA. (S)-3-Hydroxybutanoyl-CoA <=> Crotonoyl-CoA + H2O (R03026, EC 4.2.1.17). Catalysed by enoyl-CoA hydratase: echs1 (132975259); enoyl-CoA hydratase / 3-hydroxyacyl-CoA dehydrogenase / 3,2-trans-enoyl-CoA isomerase: ehhadh; enoyl-CoA hydratase / long-chain 3-hydroxyacyl-CoA dehydrogenase: hadhaa (132984755), hadhab (132992768).
(S)-2-Methylbutanoyl-CoA <=> 2-Methylbut-2-enoyl-CoA. (S)-2-Methylbutanoyl-CoA + Acceptor <=> 2-Methylbut-2-enoyl-CoA + Reduced acceptor (R03172, EC 1.3.8.1, 1.3.8.5, 1.3.8.7). Catalysed by butyryl-CoA dehydrogenase: acads; acyl-CoA dehydrogenase: acadm; short-chain 2-methylacyl-CoA dehydrogenase: acadsb.
Links (S)-2-Methylbutanoyl-CoA and CoA. (S)-2-Methylbutanoyl-CoA + Enzyme N6-(dihydrolipoyl)lysine <=> CoA + [Dihydrolipoyllysine-residue (2-methylpropanoyl)transferase] S-(2-methylbutanoyl)dihydrolipoyllysine (R03174, EC 2.3.1.168). Catalysed by 2-oxoisovalerate dehydrogenase E2 component (dihydrolipoyl transacylase): dbt (132971932).
Lathosterol <=> 5alpha-Cholest-8-en-3beta-ol (R03353, EC 5.3.3.5). Catalysed by cholestenol Delta-isomerase: ebp.
Calcidiol <=> Vitamin D3. Calcidiol + [Oxidized NADPH---hemoprotein reductase] + H2O <=> Vitamin D3 + [Reduced NADPH---hemoprotein reductase] + Oxygen (R03611, EC 1.14.14.24). Catalysed by vitamin D 25-hydroxylase: cyp2r1 (132973806).
5-Phosphoribosylamine <=> 5'-Phosphoribosylglycinamide. ATP + 5-Phosphoribosylamine + Glycine <=> ADP + Orthophosphate + 5'-Phosphoribosylglycinamide (R04144, EC 6.3.4.13). Catalysed by phosphoribosylamine--glycine ligase / phosphoribosylglycinamide formyltransferase / phosphoribosylformylglycinamidine cyclo-ligase: gart (132959459).
5'-Phosphoribosylglycinamide <=> 5'-Phosphoribosyl-N-formylglycinamide. 10-Formyltetrahydrofolate + 5'-Phosphoribosylglycinamide <=> Tetrahydrofolate + 5'-Phosphoribosyl-N-formylglycinamide (R04325, EC 2.1.2.2). Catalysed by phosphoribosylamine--glycine ligase / phosphoribosylglycinamide formyltransferase / phosphoribosylformylglycinamidine cyclo-ligase: gart.
5'-Phosphoribosyl-N-formylglycinamide <=> 2-(Formamido)-N1-(5'-phosphoribosyl)acetamidine. ATP + 5'-Phosphoribosyl-N-formylglycinamide + L-Glutamine + H2O <=> ADP + Orthophosphate + 2-(Formamido)-N1-(5'-phosphoribosyl)acetamidine + L-Glutamate (R04463, EC 6.3.5.3). Catalysed by phosphoribosylformylglycinamidine synthase: pfas (132959392).
2-(Formamido)-N1-(5'-phosphoribosyl)acetamidine <=> Aminoimidazole ribotide. ATP + 2-(Formamido)-N1-(5'-phosphoribosyl)acetamidine <=> ADP + Orthophosphate + Aminoimidazole ribotide (R04208, EC 6.3.3.1). Catalysed by phosphoribosylamine--glycine ligase / phosphoribosylglycinamide formyltransferase / phosphoribosylformylglycinamidine cyclo-ligase: gart.
1-(5-Phospho-D-ribosyl)-5-amino-4-imidazolecarboxylate <=> Aminoimidazole ribotide. 1-(5-Phospho-D-ribosyl)-5-amino-4-imidazolecarboxylate <=> Aminoimidazole ribotide + CO2 (R04209, EC 4.1.1.21). Catalysed by phosphoribosylaminoimidazole carboxylase / phosphoribosylaminoimidazole-succinocarboxamide synthase: paics (132955715).
1-(5-Phospho-D-ribosyl)-5-amino-4-imidazolecarboxylate <=> 1-(5'-Phosphoribosyl)-5-amino-4-(N-succinocarboxamide)-imidazole. ATP + 1-(5-Phospho-D-ribosyl)-5-amino-4-imidazolecarboxylate + L-Aspartate <=> ADP + Orthophosphate + 1-(5'-Phosphoribosyl)-5-amino-4-(N-succinocarboxamide)-imidazole (R04591, EC 6.3.2.6). Catalysed by phosphoribosylaminoimidazole carboxylase / phosphoribosylaminoimidazole-succinocarboxamide synthase: paics.
1-(5'-Phosphoribosyl)-5-amino-4-(N-succinocarboxamide)-imidazole <=> 1-(5'-Phosphoribosyl)-5-amino-4-imidazolecarboxamide. 1-(5'-Phosphoribosyl)-5-amino-4-(N-succinocarboxamide)-imidazole <=> Fumarate + 1-(5'-Phosphoribosyl)-5-amino-4-imidazolecarboxamide (R04559, EC 4.3.2.2). Catalysed by adenylosuccinate lyase: adsl (132954441).
1-(5'-Phosphoribosyl)-5-amino-4-imidazolecarboxamide <=> 1-(5'-Phosphoribosyl)-5-formamido-4-imidazolecarboxamide. 10-Formyltetrahydrofolate + 1-(5'-Phosphoribosyl)-5-amino-4-imidazolecarboxamide <=> Tetrahydrofolate + 1-(5'-Phosphoribosyl)-5-formamido-4-imidazolecarboxamide (R04560, EC 2.1.2.3). Catalysed by phosphoribosylaminoimidazolecarboxamide formyltransferase / IMP cyclohydrolase: atic.
(2S,3S)-3-Hydroxy-2-methylbutanoyl-CoA <=> 2-Methylacetoacetyl-CoA. (2S,3S)-3-Hydroxy-2-methylbutanoyl-CoA + NAD+ <=> 2-Methylacetoacetyl-CoA + NADH + H+ (R04203, EC 1.1.1.178, 1.1.1.35). Catalysed by 3-hydroxyacyl-CoA dehydrogenase: hadh; enoyl-CoA hydratase / 3-hydroxyacyl-CoA dehydrogenase / 3,2-trans-enoyl-CoA isomerase: ehhadh; 3-hydroxyacyl-CoA dehydrogenase / 3-hydroxy-2-methylbutyryl-CoA dehydrogenase: hsd17b10 (132990129).
(2S,3S)-3-Hydroxy-2-methylbutanoyl-CoA <=> 2-Methylbut-2-enoyl-CoA. (2S,3S)-3-Hydroxy-2-methylbutanoyl-CoA <=> 2-Methylbut-2-enoyl-CoA + H2O (R04204, EC 4.2.1.17). Catalysed by enoyl-CoA hydratase: echs1; enoyl-CoA hydratase / 3-hydroxyacyl-CoA dehydrogenase / 3,2-trans-enoyl-CoA isomerase: ehhadh; enoyl-CoA hydratase / long-chain 3-hydroxyacyl-CoA dehydrogenase: hadhaa, hadhab.
Lathosterol <=> 7-Dehydrocholesterol. Lathosterol + 2 Ferrocytochrome b5 + Oxygen + 2 H+ <=> 7-Dehydrocholesterol + 2 Ferricytochrome b5 + 2 H2O (R07215, EC 1.14.19.20). Catalysed by Delta7-sterol 5-desaturase: 132973344, 132988810.
1,7-Dimethylxanthine <=> 5-Acetylamino-6-formylamino-3-methyluracil (R07940, EC 2.3.1.5). Catalysed by arylamine N-acetyltransferase: 132979992.
1,7-Dimethylxanthine <=> 1,7-Dimethyluric acid. 1,7-Dimethylxanthine + Oxygen + H2O <=> 1,7-Dimethyluric acid + Hydrogen peroxide (R07977, EC 1.17.3.2). Catalysed by xanthine dehydrogenase/oxidase: xdh (132959576).
alpha-D-Glucose <=> alpha-D-Glucose 6-phosphate. alpha-D-Glucose + ADP <=> alpha-D-Glucose 6-phosphate + AMP (R09085, EC 2.7.1.147). Catalysed by ADP-dependent glucokinase: adpgk, adpgk2.
Very-long-chain (3R)-3-hydroxyacyl-CoA <=> Very-long-chain 3-oxoacyl-CoA. Very-long-chain (3R)-3-hydroxyacyl-CoA + NADP+ <=> Very-long-chain 3-oxoacyl-CoA + NADPH + H+ (R10826, EC 1.1.1.330). Catalysed by 17beta-estradiol 17-dehydrogenase / very-long-chain 3-oxoacyl-CoA reductase: hsd17b12a (132972931), hsd20b2 (132988877), hsd17b12b (132993236).
Very-long-chain (3R)-3-hydroxyacyl-CoA <=> Very-long-chain trans-2,3-dehydroacyl-CoA. Very-long-chain (3R)-3-hydroxyacyl-CoA <=> Very-long-chain trans-2,3-dehydroacyl-CoA + H2O (R10827, EC 4.2.1.134). Catalysed by very-long-chain (3R)-3-hydroxyacyl-CoA dehydratase: hacd4 (132958511), hacd3 (132972536), hacd2 (132986596), 132990583, hacd1 (132994350).
Very-long-chain trans-2,3-dehydroacyl-CoA <=> Very-long-chain acyl-CoA. Very-long-chain acyl-CoA + NADP+ <=> Very-long-chain trans-2,3-dehydroacyl-CoA + NADPH + H+ (R10828, EC 1.3.1.93). Catalysed by very-long-chain enoyl-CoA reductase: tecra (132954665), tecrb (132986838), tecrl2a (132994556).
UDP-glucose <=> D-Glucose 1-phosphate. UDP-glucose + H2O <=> UMP + D-Glucose 1-phosphate (R00287, EC 3.6.1.9). Catalysed by ectonucleotide pyrophosphatase/phosphodiesterase family member 1/3: enpp1 (132984849), 132991392.
UDP-glucose <=> D-Glucose 1-phosphate. UTP + D-Glucose 1-phosphate <=> Diphosphate + UDP-glucose (R00289, EC 2.7.7.9). Catalysed by UTP--glucose-1-phosphate uridylyltransferase: ugp2b (132975601), 132994592.
UDP-glucose <=> Amylose. UDP-glucose + Amylose <=> UDP + Amylose (R00292, EC 2.4.1.11). Catalysed by glycogen synthase: gys1 (132954651), gys2 (132956476); glycogenin: gyg2 (132959844), 132993535, 132994245.
D-Fructose <=> D-Fructose 6-phosphate. ATP + D-Fructose <=> ADP + D-Fructose 6-phosphate (R00760, EC 2.7.1.1). Catalysed by hexokinase: hk2, hkdc1, 132975351, 132982995, 132988619.
Sucrose <=> D-Fructose. Sucrose + H2O <=> D-Fructose + D-Glucose (R00801, EC 3.2.1.20). Catalysed by maltase-glucoamylase: si (132980247); lysosomal alpha-glucosidase: gaa (132953938), gaa2 (132987662); neutral alpha-glucosidase C: ganc (132992826).
(S)-3-Methyl-2-oxopentanoic acid + Enzyme N6-(lipoyl)lysine <=> [Dihydrolipoyllysine-residue (2-methylpropanoyl)transferase] S-(2-methylbutanoyl)dihydrolipoyllysine + CO2 (R04225, EC 1.2.4.4). Catalysed by 2-oxoisovalerate dehydrogenase E1 component subunit alpha: bckdha (132980774); 2-oxoisovalerate dehydrogenase E1 component subunit beta: bckdhb (132984373).
Episterol + 2 Ferrocytochrome b5 + Oxygen + 2 H+ <=> 5,7,24(28)-Ergostatrienol + 2 Ferricytochrome b5 + 2 H2O (R07505). Catalysed by Delta7-sterol 5-desaturase: 132973344, 132988810.
Enzyme N6-(dihydrolipoyl)lysine + NAD+ <=> Enzyme N6-(lipoyl)lysine + NADH + H+ (R07618, EC 1.8.1.4). Catalysed by dihydrolipoyl dehydrogenase: dldh.

[Other genes on the map]
pdhx (132973232): dihydrolipoamide dehydrogenase-binding protein of pyruvate dehydrogenase complex [K13997]
bpnt2 (132978627): (RefSeq) inositol monophosphatase 3 [K15759; EC 3.1.3.7]

[Modules complete in this genome]
C5 isoprenoid biosynthesis, mevalonate pathway (M00095)
